Path2Models BMID000000141657: Limonene and pinene degradation
Organism: Clostridium botulinum (strain Alaska E43 / Type E3)
1 reaction and 1 gene.
The model assigns no subsystems; reactions are grouped by the KEGG pathway of their KEGG reaction, so a group may be only a fragment of its pathway. Arrows are two-way because the pipeline did not curate directions.

1. Aldehyde:NAD+ oxidoreductase, EC 1.2.1.3
   H2O + perillyl aldehyde + NAD(+) <=> 2 H(+) + NADH(2-) + perillate  (intracellular)
   Genes: CLH_1516